Lipopolysaccharide biosynthesis in Pseudomonas aeruginosa PA45
Subsystem of AGORA2 Pseudomonas aeruginosa PA45, a genome-scale metabolic model of Pseudomonas aeruginosa PA45, version 2.01. It holds 30 reactions and 28 genes.
Reactions are grouped by the subsystem they have in other AGORA2 strains.

reaction | equation | compartment | EC | gene rule | PMID
KDOPSr: 3-deoxy-D-manno-octulosonic-acid 8-phosphate synthease, reversible | D-Arabinose 5-phosphate + H2O + Phosphoenolpyruvate <=> 3-Deoxy-D-manno-octulosonate 8-phosphate + phosphate | cytoplasm | 2.5.1.55 | H734_RS14550 | -
KDOPP: 3-deoxy-manno-octulosonate-8-phosphatase | H2O + 3-Deoxy-D-manno-octulosonate 8-phosphate => 3-Deoxy-D-manno-2-octulosonate + phosphate | cytoplasm | 3.1.3.45 | H734_RS20525 | -
KDOCT2: 3-deoxy-manno-octulosonate cytidylyltransferase | CTP + 3-Deoxy-D-manno-2-octulosonate => CMP-3-deoxy-D-manno-octulosonate + Diphosphate | cytoplasm | 2.7.7.38 | H734_RS11180 or WP_003091155.1 or H734_RS14625 or WP_003089962.1 or H734_RS08290 or WP_003092388.1 | -
CDOSKT: 3-deoxy-D-manno-octulosonic acid transferase | CMP-3-deoxy-D-manno-octulosonate + KDO-lipid IV(A) <=> CMP + H+ + KDO(2)-lipid IV(A) | cytoplasm | 2.4.99.13 | - | -
EDTXS1: Endotoxin Synthesis (lauroyl transferase) | Dodecanoyl-ACP (n-C12:0ACP) + KDO(2)-lipid IV(A) => acyl carrier protein + KDO(2)-lipid IV(A) with laurate | cytoplasm | 2.3.1.- | H734_RS26910 or WP_003158335.1 or WP_003097282.1 or H734_RS12515 | -
EDTXS2: Endotoxin Synthesis (myristoyl transferase) | KDO(2)-lipid IV(A) with laurate + Myristoyl-ACP (n-C14:0ACP) => acyl carrier protein + KDO(2)-lipid (A) | cytoplasm | 2.3.1.- | - | -
HEPT1: heptosyltransferase I (LPS core synthesis) | ADP-L-glycero-D-manno-heptose + KDO(2)-lipid (A) => ADP + H+ + heptosyl-kdo2-lipidA | cytoplasm | 2.4.1.- | H734_RS23905 | -
HEPT2: heptosyltransferase II (LPS core synthesis) | ADP-L-glycero-D-manno-heptose + heptosyl-kdo2-lipidA => ADP + H+ + heptosyl-heptosyl-kdo2-lipidA | cytoplasm | 2.4.1.- | H734_RS23910 | -
HEPK1: LPS heptose kinase I (LPS core synthesis) | ATP + heptosyl-heptosyl-kdo2-lipidA => ADP + H+ + phospho-heptosyl-heptosyl-kdo2-lipidA | cytoplasm | 2.7.1.166 | H734_RS23895 | -
HEPT3: heptosyltransferase III (LPS core synthesis) | ADP-L-glycero-D-manno-heptose + phospho-heptosyl-heptosyl-kdo2-lipidA => ADP + H+ + heptosyl-phospho-heptosyl-heptosyl-kdo2-lipidA | cytoplasm | 2.4.1.- | - | -
HEPK2: LPS heptose kinase II (LPS core synthesis) | ATP + heptosyl-phospho-heptosyl-heptosyl-kdo2-lipidA => ADP + H+ + phospho-heptosyl-phospho-heptosyl-heptosyl-kdo2-lipidA | cytoplasm | 2.7.1.167 | - | -
MOAT3C: 3-deoxy-D-manno-octulosonic acid transferase III (LPS core biosynthesis) | CMP-3-deoxy-D-manno-octulosonate + phospho-heptosyl-phospho-heptosyl-heptosyl-kdo2-lipidA => CMP + H+ + kdo-phospho-heptosyl-phospho-heptosyl-heptosyl-kdo2-lipidA | cytoplasm | 2.4.99.12 | - | -
RHAT1: rhamnosyltransferase I (LPS core biosynthesis) | dTDP-L-rhamnose + kdo-phospho-heptosyl-phospho-heptosyl-heptosyl-kdo2-lipidA => dTDP + H+ + inner core oligosaccharide lipid A (E coli) | cytoplasm | 2.4.1.- | - | -
GLCTR1: glucosyltransferase I (LPS core synthesis) | inner core oligosaccharide lipid A (E coli) + UDPglucose => glucosyl-inner core oligosaccharide lipid A + H+ + UDP | cytoplasm | 2.4.1.- | H734_RS23900 | -
GALT1: galactosyltransferase I (LPS core synthesis) | glucosyl-inner core oligosaccharide lipid A + UDPglucose => galactosyl-glucosyl-inner core oligosaccharide lipid A + H+ + UDP | cytoplasm | 2.4.1.- | - | -
GLCTR2: glucosyltransferase II (LPS core synthesis) | galactosyl-glucosyl-inner core oligosaccharide lipid A + UDPglucose => glucosyl-galactosyl-glucosyl-inner core oligosaccharide lipid A + H+ + UDP | cytoplasm | 2.4.1.- | - | -
GLCTR3: glucosyltransferase III (LPS core synthesis) | glucosyl-galactosyl-glucosyl-inner core oligosaccharide lipid A + UDPglucose => glucosyl-glucosyl-galactosyl-glucosyl-inner core oligosaccharide lipid A + H+ + UDP | cytoplasm | 2.4.1.- | - | -
HEPT4: heptosyltransferase IV (LPS core synthesis) | ADP-L-glycero-D-manno-heptose + glucosyl-glucosyl-galactosyl-glucosyl-inner core oligosaccharide lipid A => ADP + core oligosaccharide lipid A + H+ | cytoplasm | 2.4.1.56 | - | -
MOAT: 3-deoxy-D-manno-octulosonic acid transferase | CMP-3-deoxy-D-manno-octulosonate + 2,3,23-Tetrakis(beta-hydroxymyristoyl)-D-glucosaminyl-1,6-beta-D-glucosamine 1,4-bisphosphate => CMP + H+ + KDO-lipid IV(A) | cytoplasm | 2.4.99.12 | - | -
S7PIr: sedoheptulose 7-phosphate isomerase (reversible) | Sedoheptulose 7-phosphate <=> D-Glycero-D-manno-heptose 7-phosphate | cytoplasm | 5.3.1.- | - | -
GMHEPK: D-glycero-D-manno-heptose 7-phosphate kinase | ATP + D-Glycero-D-manno-heptose 7-phosphate => ADP + D-Glycero-D-manno-heptose 1,7-bisphosphate + H+ | cytoplasm | 2.7.1.167, 2.7.7.70 | - | -
GMHEPPA: D-glycero-D-manno-heptose 1,7-bisphosphate phosphatase | D-Glycero-D-manno-heptose 1,7-bisphosphate + H2O => D-Glycero-D-manno-heptose 1-phosphate + phosphate | cytoplasm | 3.1.3.82, 3.1.3.83 | - | -
GMHEPAT: D-glycero-D-manno-hepose 1-phosphate adenyltransferase | ATP + D-Glycero-D-manno-heptose 1-phosphate + H+ => ADP-D-glycero-D-manno-heptose + Diphosphate | cytoplasm | 2.7.1.167, 2.7.7.70 | - | -
AGMHE: ADP-D-glycero-D-manno-heptose epimerase | ADP-D-glycero-D-manno-heptose => ADP-L-glycero-D-manno-heptose | cytoplasm | 5.1.3.20 | H734_RS13025 | -
TDPDRRr: dTDP-4-dehydrorhamnose reductase, reversible | dTDP-4-dehydro-6-deoxy-L-mannose(2-) + H+ + NADPH <=> dTDP-L-rhamnose + NADP+ | cytoplasm | 1.1.1.133 | H734_RS16795 or H734_RS24740 or WP_031627508.1 or H734_RS16795 or H734_RS24740 or WP_031627508.1 | -
UHGADA: UDP-3-O-acetylglucosamine deacetylase | H2O + UDP-3-O-(3-hydroxytetradecanoyl)-N-acetylglucosamine => Acetate + UDP-3-O-(3-hydroxytetradecanoyl)-D-glucosamine | cytoplasm | 3.5.1.108 | H734_RS20265 or WP_003094111.1 | -
U23GAAT: UDP-3-O-(3-hydroxymyristoyl)glucosamine acyltransferase | (R)-3-Hydroxytetradecanoyl-[acyl-carrier protein] + UDP-3-O-(3-hydroxytetradecanoyl)-D-glucosamine => acyl carrier protein + H+ + UDP-2,3-bis(3-hydroxytetradecanoyl)glucosamine | cytoplasm | 2.3.1.191 | H734_RS14600 | -
LPADSS: Lipid A disaccaride synthase | 2,3-Bis(3-hydroxytetradecanoyl)-beta-D-glucosaminyl 1-phosphate + UDP-2,3-bis(3-hydroxytetradecanoyl)glucosamine => H+ + Lipid A Disaccharide + UDP | cytoplasm | 2.4.1.182 | H734_RS14585 or WP_003453640.1 | -
TDSK: Tetraacyldisaccharide 4kinase | ATP + Lipid A Disaccharide => ADP + H+ + 2,3,23-Tetrakis(beta-hydroxymyristoyl)-D-glucosaminyl-1,6-beta-D-glucosamine 1,4-bisphosphate | cytoplasm | 2.7.1.130 | WP_003091159.1 or H734_RS11190 | -
USHD: UDP-sugar hydrolase | H2O + UDP-2,3-bis(3-hydroxytetradecanoyl)glucosamine => 2 H+ + 2,3-Bis(3-hydroxytetradecanoyl)-beta-D-glucosaminyl 1-phosphate + UMP | cytoplasm | 3.6.1.45 | H734_RS04340 | -

Genes: H734_RS13025, H734_RS26910, WP_003158335.1, WP_003097282.1, H734_RS12515, H734_RS23900, H734_RS23895, H734_RS23905, H734_RS23910, H734_RS11180, WP_003091155.1, H734_RS14625, WP_003089962.1, H734_RS08290, WP_003092388.1, H734_RS20525, H734_RS14550, H734_RS14585, WP_003453640.1, H734_RS16795, H734_RS24740, WP_031627508.1, WP_003091159.1, H734_RS11190, H734_RS14600, H734_RS20265, WP_003094111.1, H734_RS04340